One subsystem of 2_gapfilling_blastp (AuReMe/MeneVal), a genome-scale metabolic model of an organism or community that the file does not name: 4 reactions and 8 genes.

1. Ferrochelatase
   2 H+ + protoheme ⇌ Fe2+ + protoporphyrin IX  (cytosol)
   Genes: c0595

2. Uroporphyrinogen decarboxylase
   uroporphyrinogen-III + 4 H+ → coproporphyrinogen III + 4 CO2  (cytosol)
   Genes: c4954

3. Coproporphyrinogen III oxidase, aerobic
   coproporphyrinogen III + 2 H+ + dioxygen → 2 CO2 + 2 H2O + protoporphyrinogen IX  (cytosol)
   Genes: (c2970) or (c4314) or (c4816) or (c3541)

4. Protoporphyrinogen oxidase
   3 dioxygen + protoporphyrinogen IX → protoporphyrin IX + 3 hydrogen peroxide  (cytosol)
   Genes: (c4721) or (c4797)

Subsystem: heme b biosynthesis I (aerobic)